One subsystem of m9-EX_ac_e3.33Context_Model (extrevaro/e-merlin), a genome-scale metabolic model of Escherichia coli str. K-12 substr. MG1655: 158 reactions and 149 genes.
The model file names no subsystems; reactions are grouped by the subsystem or pathway that their identifiers have in BiGG, VMH, KEGG or MetaCyc, so a group may be only a fragment of its pathway.

1. Acyl-carrier protein synthase, EC 2.7.8.7
   Apoprotein + CoA -> Acyl carrier protein + H+ + Adenosine 3',5'-bisphosphate  (cytosol)
   Genes: acpS [b2563] or acpT [b3475]

2. 4-amino-4-deoxychorismate synthase, EC 2.6.1.85
   Chorismate + L-Glutamine -> 4-amino-4-deoxychorismate + L-Glutamate  (cytosol)
   Genes: pabB [b1812] and pabA [b3360]

3. 4-aminobenzoate synthase, EC 4.1.3.38
   4-amino-4-deoxychorismate -> 4-Aminobenzoate + H+ + Pyruvate  (cytosol)
   Genes: pabC [b1096]

4. Dihydropteroate synthase, EC 2.5.1.15
   4-Aminobenzoate + 6-hydroxymethyl-dihydropterin pyrophosphate -> Dihydropteroate + Diphosphate  (cytosol)
   Genes: folP [b3177]

5. Dihydrofolate synthase, EC 6.3.2.12, 6.3.2.17
   ATP C10H12N5O13P3 + Dihydropteroate + L-Glutamate -> ADP C10H12N5O10P2 + 7,8-Dihydrofolate + H+ + Phosphate  (cytosol)
   Genes: folC [b2315]

6. Dihydrofolate reductase, EC 1.5.1.3
   7,8-Dihydrofolate + H+ + NADPH <-> NADP+ + 5,6,7,8-Tetrahydrofolate  (cytosol)
   Genes: folA [b0048] or folM [b1606]

7. 1-deoxy-D-xylulose 5-phosphate synthase, EC 2.2.1.7
   Glyceraldehyde 3-phosphate + H+ + Pyruvate -> CO2 + 1-deoxy-D-xylulose 5-phosphate  (cytosol)
   Genes: dxs [b0420]

8. 1-deoxy-D-xylulose reductoisomerase, EC 1.1.1.267
   1-deoxy-D-xylulose 5-phosphate + H+ + NADPH -> 2-C-methyl-D-erythritol 4-phosphate + NADP+  (cytosol)
   Genes: dxr [b0173]

9. 2-C-methyl-D-erythritol 4-phosphate cytidylyltransferase, EC 2.7.7.60
   2-C-methyl-D-erythritol 4-phosphate + CTP C9H12N3O14P3 + H+ -> 4-(cytidine 5'-diphospho)-2-C-methyl-D-erythritol + Diphosphate  (cytosol)
   Genes: ispD [b2747]

10. 4-(cytidine 5'-diphospho)-2-C-methyl-D-erythritol kinase, EC 2.7.1.148
   4-(cytidine 5'-diphospho)-2-C-methyl-D-erythritol + ATP C10H12N5O13P3 -> 2-phospho-4-(cytidine 5'-diphospho)-2-C-methyl-D-erythritol + ADP C10H12N5O10P2 + H+  (cytosol)
   Genes: ispE [b1208]

11. 2-C-methyl-D-erythritol 2,4-cyclodiphosphate synthase, EC 4.6.1.12
   2-phospho-4-(cytidine 5'-diphospho)-2-C-methyl-D-erythritol -> 2-C-methyl-D-erythritol 2,4-cyclodiphosphate + CMP C9H12N3O8P  (cytosol)
   Genes: ispF [b2746]

12. 2C-methyl-D-erythritol 2,4 cyclodiphosphate dehydratase
   2-C-methyl-D-erythritol 2,4-cyclodiphosphate + 2 Flavodoxin reduced + H+ -> 2 Flavodoxin semi oxidized + 1-hydroxy-2-methyl-2-(E)-butenyl 4-diphosphate + H2O  (cytosol)
   Genes: (fldA [b0684] and ispG [b2515]) or (ispG [b2515] and fldB [b2895])

13. 1-hydroxy-2-methyl-2-(E)-butenyl 4-diphosphate reductase (dmpp), EC 1.17.1.2
   1-hydroxy-2-methyl-2-(E)-butenyl 4-diphosphate + H+ + NADH -> Dimethylallyl diphosphate + H2O + NAD+  (cytosol)
   Genes: ispH [b0029]

14. Dimethylallyltranstransferase, EC 2.5.1.1
   Dimethylallyl diphosphate + Isopentenyl diphosphate -> Geranyl diphosphate + Diphosphate  (cytosol)
   Genes: ispA [b0421]

15. Geranyltranstransferase, EC 2.5.1.10
   Geranyl diphosphate + Isopentenyl diphosphate -> Farnesyl diphosphate + Diphosphate  (cytosol)
   Genes: ispA [b0421]

16. Heme O synthase, EC 2.5.1.-
   Farnesyl diphosphate + H2O + Protoheme C34H30FeN4O4 -> Heme O C49H56FeN4O5 + Diphosphate  (cytosol)
   Genes: cyoE [b0428]

17. Octaprenyl pyrophosphate synthase, EC 2.5.1.90
   Farnesyl diphosphate + 5 Isopentenyl diphosphate -> All-trans-Octaprenyl diphosphate + 5 Diphosphate  (cytosol)
   Genes: ispB [b3187]

18. 1,4-dihydroxy-2-naphthoate octaprenyltransferase, EC 2.5.1.74
   1,4-Dihydroxy-2-naphthoate + H+ + All-trans-Octaprenyl diphosphate -> 2-Demethylmenaquinol 8 + CO2 + Diphosphate  (cytosol)
   Genes: menA [b3930]

19. S-adenosylmethione:2-demthylmenaquinole methyltransferase (menaquinone 8), EC 2.1.1.163
   2-Demethylmenaquinol 8 + S-Adenosyl-L-methionine -> S-Adenosyl-L-homocysteine + H+ + Menaquinol 8  (cytosol)
   Genes: ubiE [b3833]

20. Hydroxybenzoate octaprenyltransferase, EC 2.5.1.39
   4-Hydroxybenzoate + All-trans-Octaprenyl diphosphate -> 3-Octaprenyl-4-hydroxybenzoate + Diphosphate  (cytosol)
   Genes: ubiA [b4040]

21. Octaprenyl-hydroxybenzoate decarboxylase, EC 4.1.1.98
   3-Octaprenyl-4-hydroxybenzoate + H+ -> 2-Octaprenylphenol + CO2  (cytosol)
   Genes: ubiX [b2311] and ubiD [b3843]

22. 2-Octaprenylphenol hydroxylase
   2-Octaprenylphenol + 0.5 O2 -> 2-Octaprenyl-6-hydroxyphenol  (cytosol)
   Genes: ubiB [b3835]

23. 2-octaprenyl-6-hydroxyphenol methylase, EC 2.1.1.222
   2-Octaprenyl-6-hydroxyphenol + S-Adenosyl-L-methionine -> 2-Octaprenyl-6-methoxyphenol + S-Adenosyl-L-homocysteine + H+  (cytosol)
   Genes: ubiG [b2232]

24. 2-octaprenyl-6-methoxyphenol hydroxylase
   2-Octaprenyl-6-methoxyphenol + 0.5 O2 -> 2-Octaprenyl-6-methoxy-1,4-benzoquinol  (cytosol)
   Genes: ubiH [b2907]

25. 2-Octaprenyl-6-methoxy-benzoquinol methylase, EC 2.1.1.201
   2-Octaprenyl-6-methoxy-1,4-benzoquinol + S-Adenosyl-L-methionine -> 2-Octaprenyl-3-methyl-6-methoxy- 1,4-benzoquinol + S-Adenosyl-L-homocysteine + H+  (cytosol)
   Genes: ubiE [b3833]

26. 2-Octaprenyl-3-methyl-6-methoxy-1,4-benzoquinol hydroxylase
   2-Octaprenyl-3-methyl-6-methoxy- 1,4-benzoquinol + 0.5 O2 -> 2-Octaprenyl-3-methyl-5-hydroxy-6-methoxy-1,4-benzoquinol  (cytosol)
   Genes: ubiF [b0662]

27. 3-Dimethylubiquinonol 3-methyltransferase, EC 2.1.1.64
   2-Octaprenyl-3-methyl-5-hydroxy-6-methoxy-1,4-benzoquinol + S-Adenosyl-L-methionine -> S-Adenosyl-L-homocysteine + H+ + Ubiquinol-8  (cytosol)
   Genes: ubiG [b2232]

28. Undecaprenyl diphosphate synthase, EC 2.5.1, 2.5.1.31, 2.5.1.
   Farnesyl diphosphate + 8 Isopentenyl diphosphate -> 8 Diphosphate + Undecaprenyl diphosphate  (cytosol)
   Genes: ispU [b0174]

29. Isopentenyl-diphosphate D-isomerase, EC 5.3.3.2
   Isopentenyl diphosphate <-> Dimethylallyl diphosphate  (cytosol)
   Genes: idi [b2889]

30. 1-hydroxy-2-methyl-2-(E)-butenyl 4-diphosphate reductase (ipdp), EC 1.17.1.2
   1-hydroxy-2-methyl-2-(E)-butenyl 4-diphosphate + H+ + NADH -> H2O + Isopentenyl diphosphate + NAD+  (cytosol)
   Genes: ispH [b0029]

31. Pyridoxine 5'-phosphate synthase
   1-deoxy-D-xylulose 5-phosphate + NAD+ + O-Phospho-4-hydroxy-L-threonine -> CO2 + 2 H2O + H+ + NADH + Pyridoxine 5'-phosphate + Phosphate  (cytosol)
   Genes: pdxA [b0052] and pdxJ [b2564]

32. Pyridoxine 5'-phosphate oxidase (anaerboic
   NAD+ + Pyridoxine 5'-phosphate -> H+ + NADH + Pyridoxal 5'-phosphate  (cytosol)

33. D-alanine transaminase
   D-Alanine + Pyridoxal 5'-phosphate -> Pyridoxamine 5'-phosphate + Pyruvate  (cytosol)
   Genes: ltaE [b0870] or glyA [b2551]

34. Alanine transaminase
   L-Alanine + Pyridoxal 5'-phosphate -> Pyridoxamine 5'-phosphate + Pyruvate  (cytosol)
   Genes: ltaE [b0870] or glyA [b2551]

35. Pyridoxal 5-phosphate phosphatase, EC 3.1.3.74
   H2O + Pyridoxal 5'-phosphate -> Phosphate + Pyridoxal  (cytosol)
   Genes: cof [b0446] or ybhA [b0766] or yigL [b3826]

36. Thiazole phosphate synthesis
   ATP C10H12N5O13P3 + Dehydroglycine + 1-deoxy-D-xylulose 5-phosphate + H+ + IscS with bound sulfur + NADPH -> 4-Methyl-5-(2-phosphoethyl)-thiazole + AMP C10H12N5O7P + CO2 + 2 H2O + IscS sulfur acceptor protein + NADP+ + Diphosphate  (cytosol)
   Genes: thiI [b0423] and iscS [b2530] and thiH [b3990] and thiF [b3992] and thiS [b4407]

37. Thiamine-phosphate diphosphorylase, EC 2.5.1.3
   2-Methyl-4-amino-5-hydroxymethylpyrimidine diphosphate + 4-Methyl-5-(2-phosphoethyl)-thiazole + H+ -> Diphosphate + Thiamin monophosphate  (cytosol)
   Genes: thiE [b3993]

38. Thiamine-phosphate kinase, EC 2.7.4.16
   ATP C10H12N5O13P3 + Thiamin monophosphate -> ADP C10H12N5O10P2 + Thiamine diphosphate  (cytosol)
   Genes: thiL [b0417]

39. ISC Cysteine desulfuration
   L-Cysteine + IscS sulfur acceptor protein -> L-Alanine + IscS with bound sulfur  (cytosol)
   Genes: iscS [b2530]

40. 8-amino-7-oxononanoate synthase, EC 2.3.1.47
   L-Alanine + Pimeloyl-[acyl-carrier protein] -> 8-Amino-7-oxononanoate + Acyl carrier protein + CO2  (cytosol)
   Genes: bioF [b0776]

41. Adenosylmethionine-8-amino-7-oxononanoate transaminase, EC 2.6.1.62
   8-Amino-7-oxononanoate + S-Adenosyl-L-methionine <-> S-Adenosyl-4-methylthio-2-oxobutanoate + 7,8-Diaminononanoate  (cytosol)
   Genes: bioA [b0774]

42. Dethiobiotin synthase, EC 6.3.3.3
   ATP C10H12N5O13P3 + CO2 + 7,8-Diaminononanoate -> ADP C10H12N5O10P2 + Dethiobiotin + 3 H+ + Phosphate  (cytosol)
   Genes: bioD [b0778]

43. Biotin synthase
   [2Fe-2S] iron-sulfur cluster + S-Adenosyl-L-methionine + Dethiobiotin -> [2Fe-1S] desulfurated iron-sulfur cluster + Biotin + 5'-Deoxyadenosine + H+ + L-Methionine  (cytosol)
   Genes: bioB [b0775]

44. ISC [2Fe-2S] regeneration
   [2Fe-1S] desulfurated iron-sulfur cluster + IscS with bound sulfur + IscU scaffold protein -> 4 H+ + IscS sulfur acceptor protein + IscU with bound [2Fe-2S] cluster  (cytosol)
   Genes: iscU [b2529] and iscS [b2530]

45. ISC [2Fe-2S] Synthesis II
   FADH2 + 2 Fe2+ + 2 IscS with bound sulfur + IscU with bound [2Fe-2S] cluster -> FAD + 6 H+ + 2 IscS sulfur acceptor protein + IscU with two bound [2Fe-2S] clusters  (cytosol)
   Genes: iscU [b2529] and iscS [b2530] and cyaY [b3807]

46. ISC [4Fe-4S] Reduction
   FADH2 + 2 H+ + IscU with two bound [2Fe-2S] clusters -> FAD + IscU with bound [4Fe-4S] cluster  (cytosol)
   Genes: iscU [b2529]

47. ISC [4Fe-4S] Transfer
   4 H+ + IscU with bound [4Fe-4S] cluster -> [4Fe-4S] iron-sulfur cluster + IscU scaffold protein  (cytosol)
   Genes: iscA [b2528] and iscU [b2529]

48. Iron-sulfur cluster damage (peroxide, spontaneous)
   2 [4Fe-4S] iron-sulfur cluster + Hydrogen peroxide + 2 H+ -> 2 [3Fe-4S] damaged iron-sulfur cluster + 2 Iron (Fe3+) + 2 H2O  (cytosol)
   Genes: none (spontaneous)

49. Iron-sulfur cluster repair
   [3Fe-4S] damaged iron-sulfur cluster + Fe2+ -> [4Fe-4S] iron-sulfur cluster  (cytosol)
   Genes: ytfE [b4209]

50. Lipoate synthase
   [4Fe-4S] iron-sulfur cluster + 2 S-Adenosyl-L-methionine + H+ + NAD+ + Octanoate (protein bound) -> [2Fe-2S] iron-sulfur cluster + 2 5'-Deoxyadenosine + 2 Fe2+ + Lipoate (protein bound) + 2 L-Methionine + NADH  (cytosol)
   Genes: lipA [b0628]

51. 5'-deoxyadenosine nuclosidase
   5'-Deoxyadenosine + H2O -> 5'-deoxyribose + Adenine  (cytosol)
   Genes: mtn [b0159]

52. Ferrochelatase, EC 4.99.1.1
   Fe2+ + Protoporphyrin -> 2 H+ + Protoheme C34H30FeN4O4  (cytosol)
   Genes: hemH [b0475]

53. ISC [2Fe-2S] Synthesis
   FADH2 + 2 Fe2+ + 2 IscS with bound sulfur + IscU scaffold protein -> FAD + 6 H+ + 2 IscS sulfur acceptor protein + IscU with bound [2Fe-2S] cluster  (cytosol)
   Genes: iscU [b2529] and iscS [b2530] and cyaY [b3807]

54. ISC [2Fe-2S] Transfer
   4 H+ + IscU with bound [2Fe-2S] cluster -> [2Fe-2S] iron-sulfur cluster + IscU scaffold protein  (cytosol)
   Genes: iscA [b2528] and iscU [b2529]

55. Sirohydrochlorin ferrochelatase, EC 4.99.1.4
   Fe2+ + Sirohydrochlorin -> 3 H+ + Siroheme C42H36FeN4O16  (cytosol)
   Genes: cysG [b3368]

56. Fe(III) reduction
   FADH2 + 2 Iron (Fe3+) -> FAD + 2 Fe2+ + 2 H+  (cytosol)
   Genes: fre [b3844]

57. MoaD sulfuration (nadh, assumed)
   IscS with bound sulfur + MoaD Protein with bound AMP + NADH -> AMP C10H12N5O7P + IscS sulfur acceptor protein + MoaD Protein with thiocarboxylate + NAD+  (cytosol)
   Genes: moaD [b0784] and iscS [b2530]

58. Molybdopterin synthase
   Cyclic pyranopterin monophosphate + Copper + 2 MoaD Protein with thiocarboxylate -> 5 H+ + 2 MoaD Protein with carboxylate + Molybdopterin  (cytosol)
   Genes: moaD [b0784] and moaE [b0785]

59. Molybdopterin synthase sulfurylase
   ATP C10H12N5O13P3 + H+ + MoaD Protein with carboxylate -> MoaD Protein with bound AMP + Diphosphate  (cytosol)
   Genes: moeB [b0826]

60. Molybdopterin adenylyltransferase, EC 2.7.7.75
   ATP C10H12N5O13P3 + H+ + Molybdopterin -> Adenylated molybdopterin + Diphosphate  (cytosol)
   Genes: mog [b0009]

61. Bis-molybdenum cofactor synthase
   Molybdenum cofactor + Adenylated molybdopterin -> AMP C10H12N5O7P + Bis-molybdenum cofactor + Copper  (cytosol)
   Genes: moeA [b0827]

62. Bis-molybdopterin guanine dinucleotide synthase (single GDP)
   Bis-molybdenum cofactor + GTP C10H12N5O14P3 + H+ -> Bis-molybdopterin mono-guanine dinucleotide + Diphosphate  (cytosol)
   Genes: mobA [b3857] or (mobB [b3856] and mobA [b3857])

63. Bis-molybdopterin guanine dinucleotide synthase
   Bis-molybdopterin mono-guanine dinucleotide + GTP C10H12N5O14P3 + H+ -> Bis-molybdopterin guanine dinucleotide + Diphosphate  (cytosol)
   Genes: mobA [b3857] or (mobB [b3856] and mobA [b3857])

64. Molybdenum cofactor synthase
   2 H+ + Molybdate + Adenylated molybdopterin -> AMP C10H12N5O7P + Copper + H2O + Molybdenum cofactor  (cytosol)
   Genes: moeA [b0827]

65. Molybdopterin cytidine dinucleotide synthase
   CTP C9H12N3O14P3 + H+ + Molybdenum cofactor -> Molybdopterin cytosine dinucleotide + Diphosphate  (cytosol)
   Genes: mocA [b2877]

66. Molybdopterin guanine dinucleotide synthase
   GTP C10H12N5O14P3 + H+ + Molybdenum cofactor -> Molybdopterin guanine dinucleotide + Diphosphate  (cytosol)
   Genes: mobA [b3857] or (mobB [b3856] and mobA [b3857])

67. Gamma-glutamylcysteine synthetase, EC 6.3.2.2
   ATP C10H12N5O13P3 + L-Cysteine + L-Glutamate -> ADP C10H12N5O10P2 + Gamma-L-Glutamyl-L-cysteine + H+ + Phosphate  (cytosol)
   Genes: gshA [b2688]

68. Glutathione synthetase, EC 6.3.2.3
   ATP C10H12N5O13P3 + Gamma-L-Glutamyl-L-cysteine + Glycine -> ADP C10H12N5O10P2 + Reduced glutathione + H+ + Phosphate  (cytosol)
   Genes: gshB [b2947]

69. Glutamyl-tRNA synthetase, EC 6.1.1, 6.1.1.17, 6.1.1.24
   ATP C10H12N5O13P3 + L-Glutamate + TRNA (Glu) -> AMP C10H12N5O7P + L-Glutamyl-tRNA(Glu) + Diphosphate  (cytosol)
   Genes: gltX [b2400]

70. Glutamyl-tRNA reductase, EC 1.2.1.70
   L-Glutamyl-tRNA(Glu) + H+ + NADPH -> L-Glutamate 1-semialdehyde + NADP+ + TRNA (Glu)  (cytosol)
   Genes: hemA [b1210]

71. Glutamate-1-semialdehyde aminotransferase, EC 5.4.3.8
   L-Glutamate 1-semialdehyde <-> 5-Amino-4-oxopentanoate  (cytosol)
   Genes: hemL [b0154]

72. Porphobilinogen synthase, EC 4.2.1.24
   2 5-Amino-4-oxopentanoate -> 2 H2O + H+ + Porphobilinogen  (cytosol)
   Genes: hemB [b0369]

73. Hydroxymethylbilane synthase, EC 2.5.1.61, 4.3.1.8
   H2O + 4 Porphobilinogen -> Hydroxymethylbilane + 4 Ammonium  (cytosol)
   Genes: hemC [b3805]

74. Uroporphyrinogen-III synthase, EC 4.2.1.75
   Hydroxymethylbilane -> H2O + Uroporphyrinogen III  (cytosol)
   Genes: hemD [b3804]

75. Uroporphyrinogen methyltransferase, EC 2.1.1.107
   2 S-Adenosyl-L-methionine + Uroporphyrinogen III -> 2 S-Adenosyl-L-homocysteine + Dihydrosirohydrochlorin + H+  (cytosol)
   Genes: cysG [b3368] or hemX [b3803]

76. Sirohydrochlorin dehydrogenase (NAD), EC 1.3.1.76
   Dihydrosirohydrochlorin + NAD+ -> H+ + NADH + Sirohydrochlorin  (cytosol)
   Genes: cysG [b3368]

77. Uroporphyrinogen decarboxylase (uroporphyrinogen III), EC 4.1.1.37
   4 H+ + Uroporphyrinogen III -> 4 CO2 + Coproporphyrinogen III  (cytosol)
   Genes: hemE [b3997]

78. Coproporphyrinogen oxidase (O2 required), EC 1.3.3.3
   Coproporphyrinogen III + 2 H+ + O2 -> 2 CO2 + 2 H2O + Protoporphyrinogen IX  (cytosol)
   Genes: hemF [b2436]

79. Protoporphyrinogen oxidase (anaerobic), EC 1.3.3.4
   3 Fumarate + Protoporphyrinogen IX -> Protoporphyrin + 3 Succinate  (cytosol)
   Genes: hemG [b3850]

80. Oxygen Independent coproporphyrinogen-III oxidase, EC 1.3.98.3, 1.3.99.22
   2 S-Adenosyl-L-methionine + Coproporphyrinogen III -> 2 CO2 + 2 5'-Deoxyadenosine + 2 L-Methionine + Protoporphyrinogen IX  (cytosol)
   Genes: hemN [b3867]

81. O-Phospho-4-hydroxy-L-threonine:2-oxoglutarate aminotransferase, EC 2.6.1.52
   L-Glutamate + 2-Oxo-3-hydroxy-4-phosphobutanoate <-> 2-Oxoglutarate + O-Phospho-4-hydroxy-L-threonine  (cytosol)
   Genes: serC [b0907]

82. 2-succinyl-5-enolpyruvyl-6-hydroxy-3-cyclohexene-1-carboxylate synthase, EC 2.2.1.9
   2-Oxoglutarate + H+ + Isochorismate -> 2-succinyl-5-enolpyruvyl-6-hydroxy-3-cyclohexene-1-carboxylate + CO2  (cytosol)
   Genes: menD [b2264]

83. 2-succinyl-6-hydroxy-2,4-cyclohexadiene 1-carboxylate synthase, EC 4.2.99.20
   2-succinyl-5-enolpyruvyl-6-hydroxy-3-cyclohexene-1-carboxylate -> 2-Succinyl-6-hydroxy-2,4-cyclohexadiene-1-carboxylate + Pyruvate  (cytosol)
   Genes: menH [b2263]

84. O-succinylbenzoate-CoA synthase, EC 4.2.1.113
   2-Succinyl-6-hydroxy-2,4-cyclohexadiene-1-carboxylate -> H2O + O-Succinylbenzoate  (cytosol)
   Genes: menC [b2261]

85. O-succinylbenzoate-CoA ligase, EC 6.2.1.26
   ATP C10H12N5O13P3 + CoA + O-Succinylbenzoate -> AMP C10H12N5O7P + Diphosphate + O-Succinylbenzoyl-CoA  (cytosol)
   Genes: menE [b2260]

86. 1,4-dihydroxy-2-napthoyl-CoA synthase
   H+ + O-Succinylbenzoyl-CoA -> 1,4-dihydroxy-2-napthoyl-CoA + H2O  (cytosol)
   Genes: menB [b2262]

87. 1,4-dihydroxy-2-napthoyl-CoA thioesterase
   1,4-dihydroxy-2-napthoyl-CoA + H2O -> CoA + 1,4-Dihydroxy-2-naphthoate + H+  (cytosol)
   Genes: ybgC [b0736]

88. 4-amino-2-methyl-5-phosphomethylpyrimidine synthetase
   5-amino-1-(5-phospho-D-ribosyl)imidazole + H2O + NAD+ -> 4-Amino-2-methyl-5-phosphomethylpyrimidine + 2 Formate + 3 H+ + NADH  (cytosol)
   Genes: thiC [b3994]

89. Phosphomethylpyrimidine kinase, EC 2.7.4.7
   4-Amino-2-methyl-5-phosphomethylpyrimidine + ATP C10H12N5O13P3 -> 2-Methyl-4-amino-5-hydroxymethylpyrimidine diphosphate + ADP C10H12N5O10P2  (cytosol)
   Genes: thiD [b2103]

90. 2-Methyl-4-amino-5-hydroxymethylpyrimidine diphosphatase
   2-Methyl-4-amino-5-hydroxymethylpyrimidine diphosphate + H2O -> 4-Amino-2-methyl-5-phosphomethylpyrimidine + H+ + Phosphate  (cytosol)
   Genes: cof [b0446] or nudJ [b1134]

91. Aspartate 1-decarboxylase, EC 4.1.1.11, 4.1.1.15
   L-Aspartate + H+ -> Beta-Alanine + CO2  (cytosol)
   Genes: panD [b0131]

92. Pantothenate synthase, EC 6.3.2.1
   Beta-Alanine + ATP C10H12N5O13P3 + (R)-Pantoate -> AMP C10H12N5O7P + H+ + (R)-Pantothenate + Diphosphate  (cytosol)
   Genes: panC [b0133]

93. Pantothenate kinase, EC 2.7.1.33
   ATP C10H12N5O13P3 + (R)-Pantothenate -> D-4'-Phosphopantothenate + ADP C10H12N5O10P2 + H+  (cytosol)
   Genes: coaA [b3974]

94. Phosphopantothenate-cysteine ligase, EC 6.3.2.5
   D-4'-Phosphopantothenate + CTP C9H12N3O14P3 + L-Cysteine -> N-((R)-4-Phosphopantothenoyl)-L-cysteine + CMP C9H12N3O8P + H+ + Diphosphate  (cytosol)
   Genes: dfp [b3639]

95. Phosphopantothenoylcysteine decarboxylase, EC 4.1.1.36
   N-((R)-4-Phosphopantothenoyl)-L-cysteine + H+ -> CO2 + Pantetheine 4'-phosphate  (cytosol)
   Genes: dfp [b3639]

96. Pantetheine-phosphate adenylyltransferase, EC 2.7.7.3
   ATP C10H12N5O13P3 + H+ + Pantetheine 4'-phosphate -> Dephospho-CoA + Diphosphate  (cytosol)
   Genes: coaD [b3634]

97. Dephospho-CoA kinase, EC 2.7.1.24
   ATP C10H12N5O13P3 + Dephospho-CoA -> ADP C10H12N5O10P2 + CoA + H+  (cytosol)
   Genes: coaE [b0103]

98. Triphosphoribosyl-dephospho-CoA synthase, EC 2.4.2.52
   ATP C10H12N5O13P3 + Dephospho-CoA -> 2'-(5''-triphosphoribosyl)-3'-dephospho-CoA + Adenine  (cytosol)
   Genes: citG [b0613]

99. L-aspartate oxidase, EC 1.4.3.16
   L-Aspartate + O2 -> Hydrogen peroxide + H+ + Iminoaspartate  (cytosol)
   Genes: nadB [b2574]

100. Quinolinate synthase, EC 2.5.1.72
   Dihydroxyacetone phosphate + Iminoaspartate -> 2 H2O + Phosphate + Quinolinate  (cytosol)
   Genes: nadA [b0750]

101. Nicotinate-nucleotide diphosphorylase (carboxylating), EC 2.4.2.19
   2 H+ + 5-Phospho-alpha-D-ribose 1-diphosphate + Quinolinate -> CO2 + Nicotinate D-ribonucleotide + Diphosphate  (cytosol)
   Genes: nadC [b0109]

102. Cob(I)alamin adenosyltransferase, EC 2.5.1.17
   ATP C10H12N5O13P3 + Cob(I)alamin + H+ <-> Adenosylcobalamin + Inorganic triphosphate  (cytosol)
   Genes: btuR [b1270]

103. Tungsten bispterin guanine dinucleotide synthase (single GDP)
   Tungsten bispterin cofactor + GTP C10H12N5O14P3 + H+ -> Tungsten bispterin cofactor mono-guanine dinucleotide + Diphosphate  (cytosol)
   Genes: mobA [b3857] or (mobB [b3856] and mobA [b3857])

104. Tungsten bispterin guanine dinucleotide synthase
   Tungsten bispterin cofactor mono-guanine dinucleotide + GTP C10H12N5O14P3 + H+ -> Tungsten bispterin cofactor guanine dinucleotide + Diphosphate  (cytosol)
   Genes: mobA [b3857] or (mobB [b3856] and mobA [b3857])

105. Chorismate pyruvate lyase, EC 4.1.3.40
   Chorismate -> 4-Hydroxybenzoate + Pyruvate  (cytosol)
   Genes: ubiC [b4039]

106. Cyclic pyranopterin monophosphate synthase, EC 4.1.99.18
   GTP C10H12N5O14P3 + H2O -> Cyclic pyranopterin monophosphate + Diphosphate  (cytosol)
   Genes: moaA [b0781] and moaC [b0783]

107. 3,4-Dihydroxy-2-butanone-4-phosphate synthase, EC 4.1.99.12
   D-Ribulose 5-phosphate -> 3,4-dihydroxy-2-butanone 4-phosphate + Formate + H+  (cytosol)
   Genes: ribB [b3041]

108. Riboflavin synthase, EC 2.5.1.78, 2.5.1.9
   4-(1-D-Ribitylamino)-5-aminouracil + 3,4-dihydroxy-2-butanone 4-phosphate -> 6,7-Dimethyl-8-(1-D-ribityl)lumazine + 2 H2O + Phosphate  (cytosol)
   Genes: ribC [b1662]

109. Riboflavin synthase, EC 2.5.1.9
   2 6,7-Dimethyl-8-(1-D-ribityl)lumazine -> 4-(1-D-Ribitylamino)-5-aminouracil + Riboflavin C17H20N4O6  (cytosol)
   Genes: ribE [b0415]

110. Flavin reductase, EC 1.5.1.30, 1.5.1.41
   H+ + NADPH + Riboflavin C17H20N4O6 -> NADP+ + Reduced riboflavin  (cytosol)
   Genes: fre [b3844] or (cysI [b2763] and cysJ [b2764])

111. Flavin reductase (NAD), EC 1.5.1.36, 1.5.1.41
   H+ + NADH + Riboflavin C17H20N4O6 -> NAD+ + Reduced riboflavin  (cytosol)
   Genes: fre [b3844]

112. Riboflavin kinase, EC 2.7.1.26
   ATP C10H12N5O13P3 + Riboflavin C17H20N4O6 -> ADP C10H12N5O10P2 + FMN C17H19N4O9P + H+  (cytosol)
   Genes: ribF [b0025]

113. FMN adenylyltransferase, EC 2.7.7.2
   ATP C10H12N5O13P3 + FMN C17H19N4O9P + H+ -> FAD + Diphosphate  (cytosol)
   Genes: ribF [b0025]

114. FMN reductase, EC 1.5.1.-, 1.5.1.36, 1.5.1.39
   FMN C17H19N4O9P + H+ + NADH -> Reduced FMN + NAD+  (cytosol)
   Genes: ssuE [b0937] or fre [b3844]

115. FMN reductase, EC 1.5.1.-, 1.5.1.38, 1.5.1.39
   FMN C17H19N4O9P + H+ + NADPH -> Reduced FMN + NADP+  (cytosol)
   Genes: ssuE [b0937] or fre [b3844] or (cysI [b2763] and cysJ [b2764])

116. Dihydromonapterin reductase
   Dihydromonapterin + H+ + NADPH -> NADP+ + Tetrahydromonapterin  (cytosol)
   Genes: folM [b1606]

117. 1-Deoxy-D-xylulose kinase, EC 2.7.1
   ATP C10H12N5O13P3 + 1-deoxy-D-xylulose -> ADP C10H12N5O10P2 + 1-deoxy-D-xylulose 5-phosphate + H+  (cytosol)
   Genes: xylB [b3564]

118. Erythrose 4-phosphate dehydrogenase, EC 1.2.1.72
   D-Erythrose 4-phosphate + H2O + NAD+ <-> 4-Phospho-D-erythronate + 2 H+ + NADH  (cytosol)
   Genes: gapA [b1779] or epd [b2927]

119. Erythronate 4-phosphate (4per) dehydrogenase, EC 1.1.1.290
   4-Phospho-D-erythronate + NAD+ <-> H+ + NADH + 2-Oxo-3-hydroxy-4-phosphobutanoate  (cytosol)
   Genes: pdxB [b2320]

120. FAD reductase, EC 1.5.1.36, 1.5.1.37, 1.5.1.45
   FAD + H+ + NADH -> FADH2 + NAD+  (cytosol)
   Genes: fre [b3844]

121. Hydroxyethylthiazole kinase, EC 2.7.1.50
   4-Methyl-5-(2-hydroxyethyl)-thiazole + ATP C10H12N5O13P3 -> 4-Methyl-5-(2-phosphoethyl)-thiazole + ADP C10H12N5O10P2 + H+  (cytosol)
   Genes: thiM [b2104]

122. GTP cyclohydrolase I, EC 3.5.4.16
   GTP C10H12N5O14P3 + H2O -> 2-Amino-4-hydroxy-6-(erythro-1,2,3-trihydroxypropyl)dihydropteridine triphosphate + Formate + H+  (cytosol)
   Genes: folE [b2153]

123. Dihydroneopterin triphosphate pyrophosphatase, EC 3.6.1.67
   2-Amino-4-hydroxy-6-(erythro-1,2,3-trihydroxypropyl)dihydropteridine triphosphate + H2O -> Dihydroneopterin monophosphate + H+ + Diphosphate  (cytosol)
   Genes: mutT [b0099] or nudB [b1865]

124. Dihydroneopterin monophosphate dephosphorylase, EC 3.6.1, 3.6.1.-
   Dihydroneopterin monophosphate + H2O -> Dihydroneopterin + Phosphate  (cytosol)

125. Dihydroneopterin aldolase reversible, EC 4.1.2.25
   Dihydroneopterin <-> 6-hydroxymethyl dihydropterin + Glycolaldehyde  (cytosol)
   Genes: folB [b3058]

126. 6-hydroxymethyl-dihydropterin pyrophosphokinase, EC 2.7.6.3
   6-hydroxymethyl dihydropterin + ATP C10H12N5O13P3 -> 6-hydroxymethyl-dihydropterin pyrophosphate + AMP C10H12N5O7P + H+  (cytosol)
   Genes: folK [b0142]

127. GTP cyclohydrolase II (25drapp), EC 3.5.4.25
   GTP C10H12N5O14P3 + 3 H2O -> 2,5-Diamino-6-(ribosylamino)-4-(3H)-pyrimidinone 5'-phosphate + Formate + 2 H+ + Diphosphate  (cytosol)
   Genes: ribA [b1277]

128. Diaminohydroxyphosphoribosylaminopryrimidine deaminase (25drapp), EC 3.5.4.26
   2,5-Diamino-6-(ribosylamino)-4-(3H)-pyrimidinone 5'-phosphate + H2O + H+ -> 5-Amino-6-(5'-phosphoribosylamino)uracil + Ammonium  (cytosol)
   Genes: ribD [b0414]

129. 5-amino-6-(5-phosphoribosylamino)uracil reductase, EC 1.1.1.193
   5-Amino-6-(5'-phosphoribosylamino)uracil + H+ + NADPH -> 5-Amino-6-(5'-phosphoribitylamino)uracil + NADP+  (cytosol)
   Genes: ribD [b0414]

130. Pyrimidine phosphatase, EC 3.1.3.-, 3.1.3.104
   5-Amino-6-(5'-phosphoribitylamino)uracil + H2O -> 4-(1-D-Ribitylamino)-5-aminouracil + Phosphate  (cytosol)

131. Isochorismate synthase, EC 5.4.4.2
   Chorismate <-> Isochorismate  (cytosol)
   Genes: menF [b2265]

132. Isochorismatase, EC 3.3.2.1
   H2O + Isochorismate -> 2,3-Dihydro-2,3-dihydroxybenzoate + Pyruvate  (cytosol)
   Genes: entB [b0595]

133. 2,3-dihydro-2,3-dihydroxybenzoate dehydrogenase, EC 1.3.1.28
   2,3-Dihydro-2,3-dihydroxybenzoate + NAD+ <-> 2,3-Dihydroxybenzoate + H+ + NADH  (cytosol)
   Genes: entA [b0596]

134. 2,3-dihydroxybenzoate adenylate synthase, EC 2.7.7.58
   2,3-Dihydroxybenzoate + ATP C10H12N5O13P3 + H+ -> (2,3-Dihydroxybenzoyl)adenylate + Diphosphate  (cytosol)
   Genes: entE [b0594]

135. Enterochelin synthase
   3 (2,3-Dihydroxybenzoyl)adenylate + 3 L-seryl-AMP -> 6 AMP C10H12N5O7P + Enterochelin + 9 H+  (cytosol)
   Genes: entD [b0583]

136. Isochorismate synthase, EC 5.4.4.2
   Chorismate -> Isochorismate  (cytosol)
   Genes: entC [b0593]

137. Lipoate-ATP adenylate transferase, EC 2.7.7.63, 6.3.1.20
   ATP C10H12N5O13P3 + Lipoate -> Lipoyl-AMP + Diphosphate  (cytosol)
   Genes: lplA [b4386]

138. Lipoyl-adenylate protein ligase
   Lipoyl-AMP -> AMP C10H12N5O7P + Lipoate (protein bound)  (cytosol)
   Genes: lplA [b4386]

139. Malonyl-CoA methyltransferase
   S-Adenosyl-L-methionine + Malonyl CoA C24H33N7O19P3S -> S-Adenosyl-L-homocysteine + Malonyl-CoA methyl ester  (cytosol)
   Genes: bioC [b0777]

140. 3-Oxo-glutaryl-[ACP] methyl ester synthase
   H+ + Malonyl-[acyl-carrier protein] + Malonyl-CoA methyl ester -> CO2 + CoA + 3-Oxo-glutaryl-[acyl-carrier protein] methyl ester  (cytosol)
   Genes: fabH [b1091]

141. 3-Oxo-glutaryl-[ACP] methyl ester reductase
   H+ + NADPH + 3-Oxo-glutaryl-[acyl-carrier protein] methyl ester -> 3-Hydroxyglutaryl-[acyl-carrier protein] methyl ester + NADP+  (cytosol)
   Genes: fabG [b1093]

142. 3-Oxo-glutaryl-[ACP] methyl ester dehydratase, EC 4.2.1.59
   3-Hydroxyglutaryl-[acyl-carrier protein] methyl ester -> Enoylglutaryl-[acyl-carrier protein] methyl ester + H2O  (cytosol)
   Genes: fabZ [b0180]

143. Enoylglutaryl-[ACP] methyl ester reductase, EC 1.3.1.10
   Enoylglutaryl-[acyl-carrier protein] methyl ester + H+ + NADPH -> Glutaryl-[acyl-carrier protein] methyl ester + NADP+  (cytosol)
   Genes: fabI [b1288]

144. 3-Oxo-pimeloyl-[ACP] methyl ester synthase
   Glutaryl-[acyl-carrier protein] methyl ester + H+ + Malonyl-[acyl-carrier protein] -> Acyl carrier protein + CO2 + 3-Oxo-pimeloyl-[acyl-carrier protein] methyl ester  (cytosol)
   Genes: fabB [b2323]

145. 3-Oxo-pimeloyl-[ACP] methyl ester reductase
   H+ + NADPH + 3-Oxo-pimeloyl-[acyl-carrier protein] methyl ester -> 3-Hydroxypimeloyl-[acyl-carrier protein] methyl ester + NADP+  (cytosol)
   Genes: fabG [b1093]

146. 3-Oxo-pimeloyl-[ACP] methyl ester dehydratase, EC 4.2.1.59
   3-Hydroxypimeloyl-[acyl-carrier protein] methyl ester -> Enoylpimeloyl-[acyl-carrier protein] methyl ester + H2O  (cytosol)
   Genes: fabZ [b0180]

147. Enoylpimeloyl-[ACP] methyl ester reductase, EC 1.3.1.10
   Enoylpimeloyl-[acyl-carrier protein] methyl ester + H+ + NADPH -> NADP+ + Pimeloyl-[acyl-carrier protein] methyl ester  (cytosol)
   Genes: fabI [b1288]

148. Pimeloyl-[ACP] methyl ester esterase, EC 3.1.1.85
   H2O + Pimeloyl-[acyl-carrier protein] methyl ester -> Methanol + Pimeloyl-[acyl-carrier protein]  (cytosol)
   Genes: bioH [b3412]

149. 3-methyl-2-oxobutanoate hydroxymethyltransferase, EC 2.1.2.11
   3-Methyl-2-oxobutanoate + H2O + 5,10-Methylenetetrahydrofolate -> 2-Dehydropantoate + 5,6,7,8-Tetrahydrofolate  (cytosol)
   Genes: panB [b0134]

150. 2-dehydropantoate 2-reductase, EC 1.1.1.169
   2-Dehydropantoate + H+ + NADPH -> NADP+ + (R)-Pantoate  (cytosol)
   Genes: panE [b0425] or ilvC [b3774]

151. Nicotinamide-nucleotide adenylyltransferase, EC 2.7.7.1, 2.7.7.18
   ATP C10H12N5O13P3 + H+ + NMN C11H14N2O8P -> NAD+ + Diphosphate  (cytosol)
   Genes: nadD [b0639] or nadR [b4390]

152. NAD kinase, EC 2.7.1.23
   ATP C10H12N5O13P3 + NAD+ -> ADP C10H12N5O10P2 + H+ + NADP+  (cytosol)
   Genes: nadK [b2615]

153. NAD synthase (nh3), EC 6.3.1.5, 6.3.5.1
   ATP C10H12N5O13P3 + Deamino-NAD+ + Ammonium -> AMP C10H12N5O7P + H+ + NAD+ + Diphosphate  (cytosol)
   Genes: nadE [b1740]

154. Octanoate non-lipoylated apo domain ligase
   ATP C10H12N5O13P3 + H+ + Octanoate (n-C8:0) -> AMP C10H12N5O7P + Octanoate (protein bound) + Diphosphate  (cytosol)
   Genes: lplA [b4386]

155. Alpha-ribazole 5-phosphate phosphatase, EC 3.1.3.73
   N1-(5-Phospho-alpha-D-ribosyl)-5,6-dimethylbenzimidazole + H2O -> Phosphate + N1-(alpha-D-ribosyl)-5,6-dimethylbenzimidazole  (cytosol)
   Genes: cobC [b0638]

156. SUF Cysteine desulfuration
   L-Cysteine + SufSE sulfur acceptor complex -> L-Alanine + SufSE with bound sulfur  (cytosol)
   Genes: sufE [b1679] and sufS [b1680]

157. (L-seryl)adenylate synthase
   ATP C10H12N5O13P3 + H+ + L-Serine <-> Diphosphate + L-seryl-AMP  (cytosol)
   Genes: entF [b0586]

158. Tyrosine lyase, EC 4.1.99.19
   S-Adenosyl-L-methionine + NADPH + L-Tyrosine -> P-Cresol + 5'-Deoxyadenosine + Dehydroglycine + H+ + L-Methionine + NADP+  (cytosol)
   Genes: thiG [b3991]

Genes: cof, nudJ, mtn, acpS, acpT, pabC, pabB, pabA, ltaE, glyA, bioA, ubiE, thiC, panD, nadB, bioF, btuR, moeA, mobA, mobB, ispE, bioB, ubiC, moaA, moaC, hemF, hemN, ribD, ribB, bioD, entA, entE, folA, folM, folC, menA, menB, mutT, nudB, ybgC, folB, coaE, panE, ilvC, folP, dxr, dxs, ispA, ispH, ubiG, xylB, gapA, epd, fabI, entD, hemH, fre, cysI, cysJ, ribF, ssuE, hemL, gshA, hemA, gltX, ubiA, cyoE, thiM, hemC, folK, gshB, folE, ribA, idi, ytfE, lipA, iscU, iscS, cyaY, iscA, menF, entC, entB, lplA, bioC, ispD, fldA, ispG, fldB, ispF, moaD, mocA, panB, mog, moaE, moeB, nadD, nadR, nadK, nadC, nadE, fabB, panC, ispB, fabZ, fabG, fabH, serC, ubiF, ubiH, ubiX, ubiD, pdxA, pdxJ, ubiB, pdxB, bioH, thiD, coaA, hemB, dfp, hemG, cobC, sufE, sufS, menD, entF, coaD, menH, cysG, nadA, ybhA, yigL, menE, menC, thiI, thiH, thiF, thiS, ribC, ribE, thiL, thiE, citG, thiG, ispU, hemX, hemD, hemE

Subsystem: Cofactor and Prosthetic Group Biosynthesis